One subsystem of The Consensus Genome-Scale Metabolic Model of Yeast (kaistsystemsbiology/MEResource), a genome-scale metabolic model of Saccharomyces cerevisiae S288C: 7 reactions and 5 genes.
The model file names no subsystems; reactions are grouped by the subsystem or pathway that their identifiers have in BiGG, VMH, KEGG or MetaCyc, so a group may be only a fragment of its pathway.

reaction | equation | compartment | EC | gene rule | PMID
hydroxymethylglutaryl CoA reductase | 3-hydroxy-3-methylglutaryl-CoA + 2 H+ + 2 NADPH → (R)-mevalonate + CoA + 2 NADP(+) | cytoplasm | 1.1.1.34 | HMG2 [YLR450W] or HMG1 [YML075C] | -
mevalonate kinase (atp) | (R)-mevalonate + ATP → (R)-5-phosphomevalonic acid + ADP + H+ | cytoplasm | 2.7.1.36 | ERG12 [YMR208W] | -
phosphomevalonate kinase | (R)-5-phosphomevalonic acid + ATP → (R)-5-diphosphomevalonic acid + ADP | cytoplasm | 2.7.4.2 | ERG8 [YMR220W] | -
mevalonate pyrophoshate decarboxylase | (R)-5-diphosphomevalonic acid + ATP → ADP + CO2 + isopentenyl diphosphate + phosphate | cytoplasm | 4.1.1.33 | MVD1 [YNR043W] | -
mevalonate kinase (ctp) | (R)-mevalonate + CTP → (R)-5-phosphomevalonic acid + CDP + H+ | cytoplasm | 2.7.1.36 | ERG12 [YMR208W] | -
mevalonate kinase (gtp) | (R)-mevalonate + GTP → (R)-5-phosphomevalonic acid + GDP + H+ | cytoplasm | 2.7.1.36 | ERG12 [YMR208W] | -
mevalonate kinase (UTP) | (R)-mevalonate + UTP → (R)-5-phosphomevalonic acid + H+ + UDP | cytoplasm | 2.7.1.36 | ERG12 [YMR208W] | -

Genes: HMG2, HMG1, ERG12, MVD1, ERG8

Subsystem: Sterol Biosynthesis